One subsystem of SRR9222088.asm1 (Gibbons-Lab/2021_microbiome_course_data), a genome-scale metabolic model of an organism or community that the file does not name: 4 reactions and 4 genes.
The model file names no subsystems; reactions are grouped by the subsystem or pathway that their identifiers have in BiGG, VMH, KEGG or MetaCyc, so a group may be only a fragment of its pathway.

1. Arabinose reductase, EC 1.1.1.2, 1.1.1.21
   L-Arabinose + H+ + NADPH <-> L Arabinitol + NADP+  (cytosol)
   Genes: k141_190_50
   MetaNetX MNXR95911

2. FORAMD, EC 3.5.1.49
   Formamide + H2O -> Formate + Ammonium  (cytosol)
   Genes: k141_102_6
   Rhea 21948, 21949; KEGG R00524; MetaNetX MNXR99615

3. Inositol catabolic reactions  lumped
   2-Inosose + ATP -> ADP + Dihydroxyacetone phosphate + 2 H+ + Malonate semialdehyde  (cytosol)
   Genes: k141_44_1
   MetaNetX MNXR100843

4. B phosphoglucomutase, EC 5.4.2.6
   Beta D glucose 6 phosphate <-> Beta D Glucose 1 phosphate  (cytosol)
   Genes: k141_258_102
   Rhea 20113, 20114; KEGG R02728; MetaNetX MNXR102549

Genes: k141_190_50, k141_102_6, k141_44_1, k141_258_102

Subsystem: Carbohydrates and related molecules